AGORA2 Yersinia pseudotuberculosis YPIII: Drug metabolism
Organism: Yersinia pseudotuberculosis YPIII
5 reactions and 1 gene.

reaction | equation | compartment | EC | gene rule | PMID
ALKP_R788epp: Glycerone Phosphate Phosphohydrolase (Fostamatinib), periplasmatic | O2 [periplasm] + R788 (Fostamatinib) [periplasm] -> CO2 [periplasm] + H+ [cytosol] + phosphate [cytosol] + R406 [periplasm] | several | - | - | -
CCOuqpp: Cytochrome Cbb3 oxidase (Ubiquinol), periplasmatic | 4 H+ [cytosol] + 0.5 O2 [cytosol] + Ubiquinol-8 [cytosol] -> H2O [cytosol] + 4 H+ [periplasm] + Ubiquinone-8 [cytosol] | several | - | - | -
FCSND: Cytosine Deaminase (5-Fluorocytosine) | 5-Fluorocytosine + H2O + H+ -> 5-Fluorouracil + Ammonium | cytosol | - | 502800.6.254.peg | -
HKtpp: H+/K+ Gastric/Non-Gastric P-ATPase And ABC ATPase, periplasmatic | ATP [cytosol] + H2O [cytosol] + potassium [periplasm] -> ADP [cytosol] + H+ [periplasm] + potassium [cytosol] + phosphate [cytosol] | several | 3.6.3.10, 3.6.3.12 | - | -
THD2pp: NAD(P) transhydrogenase, periplasmatic | 2 H+ [periplasm] + NADH [cytosol] + NADP+ [cytosol] -> 2 H+ [cytosol] + NAD+ [cytosol] + NADPH [cytosol] | several | 1.6.1.1 | - | -